Pathway: Biosynthesis of unsaturated fatty acids - Thermomonas sp. XSG
KEGG pathway thex01040
Organism: Thermomonas sp. XSG (Prokaryotes > Bacteria > other Gammaproteobacteria > Thermomonas)
Derived from the reference map by orthology, which does not show that the pathway is active here.
Only part of this genome's gene assignments is listed here.
Class: Metabolism > Lipid metabolism

Reactions:
- Palmitoyl-CoA => Hexadecanoic acid. Palmitoyl-CoA + H2O <=> CoA + Hexadecanoic acid (R01274, EC 3.1.2.20). Catalysed by acyl-CoA thioesterase II: tesB (ICG51_000612).
